One subsystem of AGORA2 Escherichia coli KTE13, a genome-scale metabolic model of Escherichia coli KTE13, version 2.01: 8 reactions and 17 genes.

- 4-Aminobutanal + H2O + NAD+ -> 4-Aminobutanoate + 2 H+ + NADH in the cytosol. Aminobutyraldehyde Dehydrogenase (EC 1.2.1.-, 1.2.1.19, 1.2.1.3), encoded by (WP_000153502.1 or WP_001075711.1 or WP_000115957.1 or WP_000183978.1) or WAY_RS15825 or (WP_000799956.1 or WP_001289165.1 or WAY_RS06240) or WAY_RS15955. Rhea 19108; KEGG R02549; MetaNetX MNXR95191.
- 4-Aminobutanal + H2O + NADP+ <-> 4-Aminobutanoate + 2 H+ + NADPH in the cytosol. 4-Aminobutyraldehyde:nad[c]+ oxidoreductase (EC 1.2.1.3), encoded by WP_001075711.1 or WP_000115957.1 or WP_000153502.1 or WP_000183978.1. MetaNetX MNXR14923.
- L-aspartate + H+ -> beta-alanine + CO2 in the cytosol. Aspartate 1-Decarboxylase (EC 4.1.1.11, 4.1.1.15), encoded by 1169318.3.4757.peg. Rhea 19500; KEGG R00489; MetaNetX MNXR96077.
- Anserine + H2O <-> 3-Methylhistidine + beta-alanine in the cytosol. beta-Alanyl-N(pai)-methyl-L-histidine hydrolase, encoded by WP_000444561.1.
- beta-Alanopine + H2O + NAD+ <-> beta-alanine + H+ + NADH + Pyruvate in the cytosol. N-(D-1-carboxyethyl)-beta-alanine:NAD+ oxidoreductase(beta-alanine-forming), encoded by WAY_RS01000 or WP_000624375.1.
- H2O + N-Acetyl-beta-alanine <-> Acetate + beta-alanine in the cytosol. N-Acetyl-beta-alanine amidohydrolase, encoded by WP_000271153.1 or WAY_RS19740.
- beta-Alanyl-CoA <-> H+ + Ammonium + acryloyl-CoA(4-) in the cytosol. beta-Alanyl-CoA cmmonia-lyase, encoded by WAY_RS03330 or WP_001230068.1.
- beta-Aminopropion aldehyde + H2O + NAD+ -> beta-alanine + 2 H+ + NADH in the cytosol. Beta-Aminopropion Aldehyde:NAD+ Oxidoreductase, encoded by (WP_000183978.1 or WP_000153502.1 or WP_001075711.1 or WP_000115957.1) or WAY_RS15955. MetaNetX MNXR95891.

Genes: WP_000153502.1, WP_001075711.1, WP_000115957.1, WP_000183978.1, WAY_RS15825, WP_000799956.1, WP_001289165.1, WAY_RS06240, WAY_RS15955, 1169318.3.4757.peg, WAY_RS03330, WP_001230068.1, WP_000444561.1, WAY_RS01000, WP_000624375.1, WP_000271153.1, WAY_RS19740

Subsystem: Beta-alanine metabolism